Fatty acid biosynthesis in Prevotella sp. CAG:924 (metagenomic species pangenome msp_0519)
Subsystem of Gut microbiome atlas model msp_0519, a genome-scale metabolic model of Prevotella sp. CAG:924 (metagenomic species pangenome msp_0519). It holds 47 reactions.
The model file names no subsystems; reactions are grouped by the subsystem or pathway that their identifiers have in BiGG, VMH, KEGG or MetaCyc, so a group may be only a fragment of its pathway.

- ATP + Acetyl-CoA + H2CO3 <-> ADP + Phosphate + H+ + Malonyl-CoA in the cytosol. Acetyl-CoA:carbon-dioxide ligase (ADP-forming) (EC 6.4.1.2), no gene assigned.
- Malonyl-CoA + ACP <-> CoA + Malonyl-acyl-carrierprotein- in the cytosol. malonyl-ACP:[acyl-carrier-protein] transferase (EC 2.3.1.0, 2.3.1.39, 2.3.1.85, 2.3.1.86), no gene assigned.
- H+ + Octanoyl-ACP + Malonyl-acyl-carrierprotein- -> CO2 + 3-oxodecanoyl-acp + ACP in the cytosol. Octanoyl-[acyl-carrier protein]:malonyl-[acyl-carrier-protein] (EC 2.3.1.41, 2.3.1.85, 2.3.1.86, 2.3.1.179, 2.3.1.180), no gene assigned.
- NADPH + H+ + 3-oxodecanoyl-acp -> NADP + (R)-3-Hydroxydecanoyl-[acyl-carrier protein] in the cytosol. (3R)-3-Hydroxydecanoyl-[acyl-carrier-protein]:NADP+ oxidoreductase (EC 1.1.1.100, 2.3.1.85, 2.3.1.86), no gene assigned.
- (R)-3-Hydroxydecanoyl-[acyl-carrier protein] <-> H2O + (2E)-Decenoyl-[acp] in the cytosol. (3R)-3-Hydroxybutanoyl-[acyl-carrier-protein] hydro-lyase (EC 2.3.1.85, 2.3.1.86, 4.2.1.58, 4.2.1.60, 4.2.1.61), no gene assigned.
- NADH + H+ + (2E)-Decenoyl-[acp] -> NAD + Decanoyl-ACP in the cytosol. Decanoyl-[acyl-carrier protein]:malonyl-CoA (EC 1.3.1.9, 2.3.1.86), no gene assigned.
- H+ + Decanoyl-ACP + Malonyl-acyl-carrierprotein- -> CO2 + 3-oxododecanoyl-acp + ACP in the cytosol. Decanoyl-[acyl-carrier protein]:malonyl-[acyl-carrier-protein] (EC 2.3.1.41, 2.3.1.85, 2.3.1.86, 2.3.1.179, 2.3.1.180), no gene assigned.
- NADPH + H+ + 3-oxododecanoyl-acp -> NADP + D-3-Hydroxydodecanoyl-[acp] in the cytosol. (3R)-3-Hydroxydodecanoyl-[acyl-carrier-protein]:NADP+ oxidoreductase (EC 1.1.1.100, 2.3.1.85, 2.3.1.86), no gene assigned.
- D-3-Hydroxydodecanoyl-[acp] <-> H2O + (2E)-Dodecenoyl-[acp] in the cytosol. (3R)-3-Hydroxybutanoyl-[acyl-carrier-protein] hydro-lyase (EC 2.3.1.85, 2.3.1.86, 4.2.1.58, 4.2.1.60, 4.2.1.61), no gene assigned.
- NADH + H+ + (2E)-Dodecenoyl-[acp] -> NAD + Dodecanoyl-ACP in the cytosol. Dodecanoyl-[acyl-carrier protein]:malonyl-CoA (EC 1.3.1.9, 2.3.1.86), no gene assigned.
- H+ + Dodecanoyl-ACP + Malonyl-acyl-carrierprotein- -> CO2 + 3-oxotetradecanoyl-acp + ACP in the cytosol. dodecanoyl-[acyl-carrier-protein]:malonyl-[acyl-carrier-protein] (EC 2.3.1.41, 2.3.1.85, 2.3.1.86, 2.3.1.179, 2.3.1.180), no gene assigned.
- NADPH + H+ + 3-oxotetradecanoyl-acp -> NADP + HMA in the cytosol. (3R)-3-Hydroxytetradecanoyl-[acyl-carrier-protein]:NADP+ (EC 1.1.1.100, 2.3.1.85, 2.3.1.86), no gene assigned.
- HMA <-> H2O + (2E)-Tetradecenoyl-[acp] in the cytosol. (3R)-3-Hydroxypalmitoyl-[acyl-carrier-protein] hydro-lyase (EC 2.3.1.85, 2.3.1.86, 4.2.1.61), no gene assigned.
- NADH + H+ + (2E)-Tetradecenoyl-[acp] -> NAD + Myristoyl-ACP in the cytosol. Tetradecanoyl-[acyl-carrier protein]:malonyl-CoA (EC 1.3.1.9, 2.3.1.86), no gene assigned.
- H+ + Myristoyl-ACP + Malonyl-acyl-carrierprotein- -> CO2 + 3-oxohexadecanoyl-acp + ACP in the cytosol. Tetradecanoyl-[acyl-carrier protein]:malonyl-[acyl-carrier-protein] (EC 2.3.1.41, 2.3.1.85, 2.3.1.86, 2.3.1.179, 2.3.1.180), no gene assigned.
- NADPH + H+ + 3-oxohexadecanoyl-acp -> NADP + R-3-hydroxypalmitoyl-acyl-carrierprotein- in the cytosol. (3R)-3-Hydroxypalmitoyl-[acyl-carrier-protein]:NADP+ oxidoreductase (EC 1.1.1.100, 2.3.1.85, 2.3.1.86), no gene assigned.
- R-3-hydroxypalmitoyl-acyl-carrierprotein- <-> H2O + (2E)-Hexadecenoyl-[acp] in the cytosol. (3R)-3-Hydroxypalmitoyl-[acyl-carrier-protein] hydro-lyase (EC 2.3.1.85, 2.3.1.86, 4.2.1.61), no gene assigned.
- NADH + H+ + (2E)-Hexadecenoyl-[acp] -> NAD + hexadecanoyl-acp in the cytosol. Hexadecanoyl-[acyl-carrier protein]:malonyl-CoA (EC 1.3.1.9, 2.3.1.86), no gene assigned.
- H2O + hexadecanoyl-acp -> H+ + Palmitate + ACP in the cytosol. Oleoyl-[acyl-carrier-protein] hydrolase (EC 2.3.1.85, 3.1.2.14), no gene assigned.
- ATP + CoA + H+ + Palmitate -> PPi + AMP + Palmitoyl-CoA in the cytosol. Palmitate:CoA ligase (AMP-forming) (EC 6.2.1.3), no gene assigned.
- NADPH + H+ + (2E)-Hexadecenoyl-[acp] -> NADP + hexadecanoyl-acp in the cytosol. Hexadecanoyl-[acyl-carrier protein:malonyl-CoA (EC 1.3.1.10, 2.3.1.85), no gene assigned.
- H2O + Myristoyl-ACP -> H+ + Myristic acid + ACP in the cytosol. fatty-acyl-ACP hydrolase (EC 3.1.2.14), no gene assigned.
- NADPH + H+ + (2E)-Tetradecenoyl-[acp] -> NADP + Myristoyl-ACP in the cytosol. Tetradecanoyl-[acyl-carrier protein]:malonyl-CoA (EC 1.3.1.10, 2.3.1.85), no gene assigned.
- H2O + Dodecanoyl-ACP -> H+ + ddca + ACP in the cytosol. Dodecanoyl-[acyl-carrier-protein] hydrolase (EC 3.1.2.21, 3.1.2.14), no gene assigned.
- NADPH + H+ + (2E)-Dodecenoyl-[acp] -> NADP + Dodecanoyl-ACP in the cytosol. Dodecanoyl-[acyl-carrier protein]: malonyl-CoA (EC 1.3.1.10, 2.3.1.85), no gene assigned.
- H2O + Decanoyl-ACP -> H+ + Decanoate + ACP in the cytosol. fatty-acyl-ACP hydrolase (EC 3.1.2.14, 3.1.2.-), no gene assigned.
- NADPH + H+ + (2E)-Decenoyl-[acp] -> NADP + Decanoyl-ACP in the cytosol. Decanoyl-[acyl-carrier protein]:malonyl-CoA (EC 1.3.1.10, 2.3.1.85), no gene assigned.
- H+ + Butyryl-ACP + Malonyl-acyl-carrierprotein- -> CO2 + 3-Oxohexanoyl-[acp] + ACP in the cytosol. butyryl-[acyl-carrier protein]:malonyl-[acyl-carrier-protein] (EC 2.3.1.41, 2.3.1.85, 2.3.1.86, 2.3.1.179, 2.3.1.180), no gene assigned.
- NADPH + H+ + 3-Oxohexanoyl-[acp] -> NADP + D-3-Hydroxyhexanoyl-[acp] in the cytosol. (3R)-3-Hydroxyhexanoyl-[acyl-carrier-protein]:NADP+ oxidoreductase (EC 1.1.1.100, 2.3.1.85, 2.3.1.86), no gene assigned.
- D-3-Hydroxyhexanoyl-[acp] <-> H2O + (2E)-Hexenoyl-[acp] in the cytosol. (3R)-3-Hydroxybutanoyl-[acyl-carrier-protein] hydro-lyase (EC 2.3.1.85, 2.3.1.86, 4.2.1.58), no gene assigned.
- NADH + H+ + (2E)-Hexenoyl-[acp] -> NAD + Hexanoyl-ACP in the cytosol. Hexanoyl-[acyl-carrier protein]:malonyl-CoA (EC 1.3.1.9, 2.3.1.86), no gene assigned.
- H+ + Hexanoyl-ACP + Malonyl-acyl-carrierprotein- -> CO2 + 3-oxooctanoyl-acp + ACP in the cytosol. hexanoyl-[acyl-carrier protein]:malonyl-[acyl-carrier-protein] (EC 2.3.1.41, 2.3.1.85, 2.3.1.86, 2.3.1.179, 2.3.1.180), no gene assigned.
- NADPH + H+ + 3-oxooctanoyl-acp -> NADP + (R)-3-Hydroxyoctanoyl-[acyl-carrier protein] in the cytosol. (3R)-3-Hydroxyoctanoyl-[acyl-carrier-protein]:NADP+ oxidoreductase (EC 1.1.1.100, 2.3.1.85, 2.3.1.86), no gene assigned.
- (R)-3-Hydroxyoctanoyl-[acyl-carrier protein] <-> H2O + (2E)-Octenoyl-[acp] in the cytosol. (3R)-3-Hydroxybutanoyl-[acyl-carrier-protein] hydro-lyase (EC 2.3.1.85, 2.3.1.86, 4.2.1.58, 4.2.1.59, 4.2.1.61), no gene assigned.
- NADH + H+ + (2E)-Octenoyl-[acp] -> NAD + Octanoyl-ACP in the cytosol. Octanoyl-[acyl-carrier protein]:malonyl-CoA (EC 1.3.1.9, 2.3.1.86), no gene assigned.
- H2O + Octanoyl-ACP -> H+ + octanoate + ACP in the cytosol. fatty-acyl-ACP hydrolase (EC 3.1.2.14, 3.1.2.-), no gene assigned.
- NADPH + H+ + (2E)-Octenoyl-[acp] -> NADP + Octanoyl-ACP in the cytosol. Octanoyl-[acyl-carrier protein]:malonyl-CoA (EC 1.3.1.10, 2.3.1.85), no gene assigned.
- NADPH + H+ + (2E)-Hexenoyl-[acp] -> NADP + Hexanoyl-ACP in the cytosol. Hexanoyl-[acyl-carrier protein]:oxoacyl- and enoyl-reducing and (EC 1.3.1.10, 2.3.1.85), no gene assigned.
- H+ + Malonyl-acyl-carrierprotein- + Acetyl-ACP -> CO2 + Acetoacetyl-ACP + ACP in the cytosol. Acyl-[acyl-carrier-protein]:malonyl-[acyl-carrier-protein] (EC 2.3.1.41, 2.3.1.85, 2.3.1.86, 2.3.1.179, 2.3.1.180), no gene assigned.
- NADP + (R)-3-Hydroxybutanoyl-[acyl-carrier protein] <-> NADPH + H+ + Acetoacetyl-ACP in the cytosol. (3R)-3-Hydroxybutanoyl-[acyl-carrier protein]:NADP+ oxidoreductase (EC 1.1.1.100, 2.3.1.85, 2.3.1.86), no gene assigned.
- (R)-3-Hydroxybutanoyl-[acyl-carrier protein] <-> H2O + But-2-enoyl-[acyl-carrier protein] in the cytosol. (3R)-3-Hydroxybutanoyl-[acyl-carrier-protein] hydro-lyase (EC 4.2.1.58), no gene assigned.
- NADH + H+ + But-2-enoyl-[acyl-carrier protein] -> NAD + Butyryl-ACP in the cytosol. Butyryl-[acyl-carrier protein]:malonyl-CoA (EC 1.3.1.9, 2.3.1.86), no gene assigned.
- NADPH + H+ + But-2-enoyl-[acyl-carrier protein] -> NADP + Butyryl-ACP in the cytosol. Butyryl-[acyl-carrier protein]:malonyl-CoA (EC 1.3.1.10), no gene assigned.
- H2O + Octadecenoyl-ACP -> H+ + Oleate + ACP in the cytosol. Oleoyl-[acyl-carrier-protein] hydrolase (EC 3.1.2.14), no gene assigned.
- NADPH + H+ + 3-Oxostearoyl-[acp] -> NADP + 3-Hydroxystearoyl-[acp] in the cytosol. 3oxoacyl-acp reductase (c18:0) (EC 1.1.1.100), no gene assigned.
- NADH + H+ + (2E)-Octadecenoyl-[acp] -> NAD + Stearoyl-[acyl-carrier protein] in the cytosol. rxn07579 (EC 1.3.1.-), no gene assigned.
- H2O + Octadecanoyl-ACP -> H+ + ocdca + ACP in the cytosol. fatty-acyl-ACP hydrolase (EC 3.1.2.14), no gene assigned.